One carbon pool by folate in Pseudomonas putida KT2440
Subsystem of KBase model GCF_000007565.2, a genome-scale metabolic model of Pseudomonas putida KT2440. It holds 7 reactions and 7 genes.
The model file names no subsystems; reactions are grouped by the subsystem or pathway that their identifiers have in BiGG, VMH, KEGG or MetaCyc, so a group may be only a fragment of its pathway.

1. 5-methyltetrahydrofolate:NADP+ oxidoreductase (rxn00910_c0), EC 1.5.1.20
   NADP + 5-Methyltetrahydrofolate ⇌ NADPH + H+ + 5-10-Methylenetetrahydrofolate  (cytosol)
   Genes: PP_4638 and PP_4977
   KEGG R01224

2. 5,10-methylenetetrahydrofolate:NADP+ oxidoreductase (rxn00907_c0), EC 1.5.1.5
   NADP + 5-10-Methylenetetrahydrofolate ⇌ NADPH + 5-10-Methenyltetrahydrofolate  (cytosol)
   Genes: PP_1945 and PP_2265
   KEGG R01220

3. 5,10-Methenyltetrahydrofolate 5-hydrolase(decyclizing) (rxn01211_c0), EC 3.5.4.9
   H2O + 5-10-Methenyltetrahydrofolate ⇌ H+ + 10-Formyltetrahydrofolate  (cytosol)
   Genes: PP_1945 and PP_2265
   KEGG R01655

4. 5-methyltetrahydrofolate:NAD+ oxidoreductase (rxn04954_c0), EC 1.5.1.20
   NAD + 5-Methyltetrahydrofolate ⇌ NADH + H+ + 5-10-Methylenetetrahydrofolate  (cytosol)
   Genes: PP_4638 and PP_4977
   KEGG R07168

5. 5-Formyltetrahydrofolate cyclo-ligase (ADP-forming) (rxn01653_c0), EC 6.3.3.2
   ATP + 5-Formyltetrahydrofolate → ADP + Phosphate + 5-10-Methenyltetrahydrofolate  (cytosol)
   Genes: PP_5203
   KEGG R02301

6. 5,6,7,8-Tetrahydrofolate:NADP+ oxidoreductase (rxn00686_c0), EC 1.5.1.3
   NADP + Tetrahydrofolate ⇌ NADPH + H+ + Dihydrofolate  (cytosol)
   Genes: PP_4632 or PP_5132
   KEGG R00939

7. Dihydrofolate:NADP+ oxidoreductase (rxn01602_c0), EC 1.5.1.3
   NADP + Dihydrofolate ⇌ NADPH + H+ + Folate  (cytosol)
   Genes: PP_4632 or PP_5132
   KEGG R02236

Genes: PP_4638, PP_4977, PP_1945, PP_2265, PP_5203, PP_4632, PP_5132